ModelinRefCondition_gam6p_c (bgoli/cbmpy-dev): Alternate Carbon Metabolism
Organism: an organism or community that the file does not name
19 reactions.
The model file names no subsystems; reactions are grouped by the subsystem or pathway that their identifiers have in BiGG, VMH, KEGG or MetaCyc, so a group may be only a fragment of its pathway.

reaction | equation | compartment | EC | gene rule | PMID
UGLT: UDPglucose--hexose-1-phosphate uridylyltransferase | alpha-D-Galactose 1-phosphate + UDPglucose <=> UDPgalactose + D-Glucose 1-phosphate | cytosol | 2.7.7.12 | - | -
PGMT: phosphoglucomutase | D-Glucose 1-phosphate <=> D-Glucose 6-phosphate | cytosol | 5.4.2.2, 5.4.2.5, 5.4.2.8 | - | -
UDPG4E: UDPglucose 4-epimerase | UDPglucose <=> UDPgalactose | cytosol | 5.1.3.2 | - | -
LCARS: lacaldehyde reductase (S-propane-1,2-diol forming) | H+ + NADH + L-Lactaldehyde <=> NAD+ + (S)-Propane-1,2-diol | cytosol | 1.1.1.77 | - | -
HEX7: D-fructokinase // D-fructose(D-mannose)kinase // fructokinase // fructokinase (phosphorylating) | ATP + D-Fructose => ADP + H+ + D-Fructose 6-phosphate | cytosol | 2.7.1.1, 2.7.1.4 | - | -
MAN6PI: mannose-6-phosphate isomerase | D-Mannose 6-phosphate <=> D-Fructose 6-phosphate | cytosol | 5.3.1.8 | - | -
PPM: phosphopentomutase | alpha-D-Ribose 1-phosphate <=> alpha-D-Ribose 5-phosphate | cytosol | 5.4.2, 5.4.2.2, 5.4.2.7 | - | -
PGLYCP: Phosphoglycolate phosphatase | H2O + 2-Phosphoglycolate => Phosphate + Glycolate | cytosol | 3.1.3.18 | - | -
PMANM: phosphomannomutase | D-Mannose 1-phosphate <=> D-Mannose 6-phosphate | cytosol | 5.4.2.8 | - | -
DRBK: Deoxyribokinase | ATP + Deoxyribose => ADP + H+ + 2-Deoxy-D-ribose 5-phosphate | cytosol | 2.7.1.15 | - | -
DRPA: deoxyribose-phosphate aldolase | 2-Deoxy-D-ribose 5-phosphate => Acetaldehyde + Glyceraldehyde 3-phosphate | cytosol | 4.1.2.4 | - | -
ALCD19: alcohol dehydrogenase (glycerol) | H+ + NADH + D-Glyceraldehyde <=> NAD+ + Glycerol | cytosol | 1.1.1.21, 1.1.1.72 | - | -
GLYCDx: Glycerol dehydrogenase | NAD+ + Glycerol => H+ + NADH + Dihydroxyacetone | cytosol | 1.1.1.6 | - | -
GLYK: glycerol kinase | ATP + Glycerol => ADP + H+ + Glycerol 3-phosphate | cytosol | 2.7.1.30 | - | -
G3PD2: glycerol-3-phosphate dehydrogenase (NAD) | NAD+ + Glycerol 3-phosphate <=> H+ + NADH + Dihydroxyacetone phosphate | cytosol | 1.1.1.94 | - | -
PFK_2: Phosphofructokinase (2) | ATP + D-Tagatose 6-phosphate => ADP + H+ + D-Tagatose 1,6-biphosphate | cytosol | 2.7.1.11, 2.7.1.144, 2.7.1.56 | - | -
CYTDH: Cytidine hydrolase | H2O + Cytidine => Cytosine + D-Ribose | cytosol | 3.2.2.3, 3.2.2.8 | - | -
RBK: ribokinase | ATP + D-Ribose => ADP + H+ + alpha-D-Ribose 5-phosphate | cytosol | 2.7.1.15 | - | -
TRSARr: tartronate semialdehyde reductase | H+ + NADH + 2-Hydroxy-3-oxopropanoate <=> NAD+ + (R)-Glycerate | cytosol | 1.1.1, 1.1.1.60 | - | -